One subsystem of AGORA 1.03 Coprobacillus sp. D7, a genome-scale metabolic model of Coprobacillus sp. D7: 5 reactions and 4 genes.

reaction | equation | compartment | EC | gene rule | PMID
N-acetylglutamate synthase | Acetyl-CoA + L-glutamate(1-) -> N-acetyl-L-glutamate(2-) + Coenzyme A + proton | cytosol | 2.3.1.1 | 556270.3.peg.2369 | -
N-acetyl-g-glutamyl-phosphate reductase | 2-acetamido-5-oxopentanoate + Nicotinamide adenine dinucleotide phosphate + hydrogenphosphate <-> N-acetyl-L-gamma-glutamyl phosphate(3-) + proton + Nicotinamide adenine dinucleotide phosphate - reduced | cytosol | 1.2.1.38 | 556270.3.peg.2368 | -
L-Glutamate 5-Semialdehyde Dehydratase (Spontaneous) | L-Glutamate 5-semialdehyde -> 1-Pyrroline-5-carboxylate + Water + proton | cytosol | - | - | -
ornithine carbamoyltransferase | Carbamoyl phosphate + Ornithine <-> L-citrulline + proton + hydrogenphosphate | cytosol | 2.1.3.3 | 556270.3.peg.2351 | -
Spermidine Synthase | S-Adenosylmethioninamine + Putrescine -> 5-Methylthioadenosine + proton + Spermidine | cytosol | 2.5.1.16 | 556270.3.peg.28 | -

Genes: 556270.3.peg.2369, 556270.3.peg.2368, 556270.3.peg.2351, 556270.3.peg.28

Subsystem: Urea cycle